Path2Models BMID000000141003: Histidine metabolism
Organism: Treponema denticola (strain ATCC 35405 / CIP 103919 / DSM 14222)
18 reactions and 10 genes.
The model assigns no subsystems; reactions are grouped by the KEGG pathway of their KEGG reaction, so a group may be only a fragment of its pathway. Arrows are two-way because the pipeline did not curate directions.

reaction | equation | compartment | EC | gene rule | PMID
MNXR55662_i: 4-imidazolone-5-propanoate amidohydrolase | H(+) + H2O + 4-Imidazolone-5-propanoate <-> H(+) + N-formimidoyl-L-glutamate(1-) | intracellular | 3.5.2.7 | hutI or MetaCyc_GJ7G_48_MONOMER | -
MNXR32839_i: 5-Formiminotetrahydrofolate:L-glutamate N-formiminotransferase | L-glutamate + 5-formimidoyltetrahydrofolate(2-) <-> N-formimidoyl-L-glutamate(1-) + (6S)-5,6,7,8-tetrahydrofolate | intracellular | 2.1.2.5, 4.3.1.4 | ftcD | -
MNXR33152_i: N-Formimino-L-glutamate formiminohydrolase | H2O + N-formimidoyl-L-glutamate(1-) <-> formamide + L-glutamate | intracellular | 3.5.3.8 | ftcD | -
MNXR31741_i: R04558 | H(+) + D-erythro-1-(imidazol-4-yl)glycerol 3-phosphate(2-) + 5-amino-1-(5-phospho-D-ribosyl)imidazole-4-carboxamide(2-) + L-glutamate <-> 5-[(5-phospho-1-deoxy-D-ribulos-1-ylimino)methylamino]-1-(5-phospho-D-ribosyl)imidazole-4-carboxamide + L-glutamine zwitterion | intracellular | 2.4.2.-, 4.1.3.- | - | -
MNXR4439_i: N-(5'-Phospho-D-ribosylformimino)-5-amino-1- (5''-phospho-D-ribosyl)-4-imidazolecarboxamide ketol-isomerase | 1-(5-phospho-D-ribosyl)-5-[(5-phospho-D-ribosylamino)methylideneamino]imidazole-4-carboxamide(4-) <-> 5-[(5-phospho-1-deoxy-D-ribulos-1-ylimino)methylamino]-1-(5-phospho-D-ribosyl)imidazole-4-carboxamide | intracellular | 5.3.1.16 | - | -
MNXR31722_i: 5-Amino-2-oxopentanoate:2-oxoglutarate aminotransferase | 3-(imidazol-4-yl)-2-oxopropyl phosphate(2-) + L-glutamate <-> L-histidinol phosphate(1-) + 2-oxoglutarate | intracellular | 2.6.1.9 | MetaCyc_GJ7G_2736_MONOMER | -
MNXR14553_i: R00270 | H(+) + H2O + 4-oxoglutaramate <-> H(+) + NH4(+) + 2-oxoglutarate | intracellular | - | - | -
MNXR2963_i: L-histidine ammonia-lyase (urocanate-forming) | NH4(+) + trans-urocanate <-> L-histidine zwitterion | intracellular | 4.3.1.3 | hutH or MetaCyc_GJ7G_599_MONOMER | -
MNXR59227_i: L-histidinal:NAD+ oxidoreductase | H2O + L-histidinal + NAD(+) <-> 2 H(+) + NADH(2-) + L-histidine zwitterion | intracellular | 1.1.1.23 | - | -
MNXR3098_i: Imidazole acetaldehyde:NAD+ oxidoreductase | 2 H(+) + NADH(2-) + imidazole-4-acetate <-> imidazole-4-acetaldehyde + H2O + NAD(+) | intracellular | 1.2.1.3 | TDE_RS11845 | -
MNXR58251_i: L-Histidinol:NAD+ oxidoreductase | H(+) + NADH(2-) + L-histidinal <-> L-histidinol(1+) + NAD(+) | intracellular | 1.1.1.23 | - | -
MNXR2969_i: L-Histidinol-phosphate phosphohydrolase | L-histidinol(1+) + phosphate <-> L-histidinol phosphate(1-) + H2O | intracellular | 3.1.3.15 | MetaCyc_GJ7G_808_MONOMER | -
MNXR56038_i: 4,5-Dihydro-4-oxo-5-imidazolepropanoate hydro-lyase | H(+) + 4-Imidazolone-5-propanoate <-> H(+) + H2O + trans-urocanate | intracellular | 4.2.1.49 | TDE_RS12280 or MetaCyc_GJ7G_2654_MONOMER | -
MNXR55088_i: 1-(5-phospho-D-ribosyl)-ATP:diphosphate phospho-alpha-D-ribosyl-transferase | ATP + 5-phosphoribosyl diphosphate <-> diphosphate(3-) + 1-(5-phospho-D-ribosyl)-ATP | intracellular | 2.4.2.17 | - | -
MNXR4426_i: Phosphoribosyl-ATP pyrophosphohydrolase | H(+) + diphosphate(3-) + 1-(5-phosphoribosyl)-5'-AMP <-> 1-(5-phospho-D-ribosyl)-ATP + H2O | intracellular | 3.6.1.31 | - | -
MNXR4424_i: 1-(5-phospho-D-ribosyl)-AMP 1,6-hydrolase | 1-(5-phospho-D-ribosyl)-5-[(5-phospho-D-ribosylamino)methylideneamino]imidazole-4-carboxamide(4-) <-> 1-(5-phosphoribosyl)-5'-AMP + H2O | intracellular | 3.5.4.19 | - | -
MNXR3090_i: D-erythro-1-(Imidazol-4-yl)glycerol 3-phosphate hydro-lyase | 3-(imidazol-4-yl)-2-oxopropyl phosphate(2-) + H2O <-> D-erythro-1-(imidazol-4-yl)glycerol 3-phosphate(2-) | intracellular | 4.2.1.19 | - | -
MNXR59621_i: R04282 | H(+) + H2O + 4-Imidazolone-5-propanoate <-> H(+) + formyl-isoglutamine | intracellular | - | - | -